# De Novo Triacylglycerol Biosynthesis TG(i-17:0/18:0/20:0) (SMP0085968, PW086987)

Organism: Caenorhabditis elegans
Category: Metabolite Pathway / Metabolic

## Description
A triglyceride (TG, triacylglycerol, TAG, or triacylglyceride) is an ester derived from glycerol and three fatty acids. Triglycerides are the main constituents of body fat in humans and other animals, as well as vegetable fat (Wikipedia). De novo biosynthesis of triglycerides is also known as the phosphatidic acid pathway. All membrane-localized enzymes are coloured dark green in the image. First, dihydroxyacetone phosphate (or glycerone phosphate) from glycolysis is used by the cytoplasmic enzyme glycerol-3-phosphate dehydrogenase [NAD(+)] to synthesize sn-glycerol 3-phosphate. Second, the mitochondrial outer membrane enzyme glycerol-3-phosphate acyltransferase esterifies an acyl-group to the sn-1 position of sn-glycerol 3-phosphate to form 1-acyl-sn-glycerol 3-phosphate (lysophosphatidic acid or LPA). The next three steps are localized to the endoplasmic reticulum membrane. The enzyme 1-acyl-sn-glycerol-3-phosphate acyltransferase converts LPA into phosphatidic acid (1,2-diacyl-sn-glycerol 3-phosphate) by esterifying an acyl-group to the sn-2 position of the glycerol backbone. Next, phosphatidate phosphatase catalyzes the conversion of phosphatidic acid into diacylglycerol. Last, the enzyme diacylglycerol O-acyltransferase synthesizes triacylglycerol from diacylglycerol and a fatty acyl-CoA.

## Reactions and transport
1. NADH + Dihydroxyacetone phosphate + Hydrogen Ion => NAD + Glycerol 3-phosphate; enzyme: Glycerol-3-phosphate dehydrogenase [NAD(+)], cytoplasmic (gpdh-2)
2. Isoheptadecanoyl-CoA + Glycerol 3-phosphate => Coenzyme A + LPA(i-17:0/0:0); enzyme: Probable glycerol-3-phosphate acyltransferase, mitochondrial (acl-6)
3. Transport: LPA(i-17:0/0:0) [Mitochondrial Outer Membrane] => LPA(i-17:0/0:0) [Endoplasmic Reticulum Membrane]
4. LPA(i-17:0/0:0) + Stearoyl-CoA => Coenzyme A + PA(i-17:0/18:0); enzyme: Putative 1-acyl-sn-glycerol-3-phosphate acyltransferase acl-1 (acl-1)
5. Water + PA(i-17:0/18:0) => DG(i-17:0/18:0/0:0) + Phosphate; enzyme: LiPIN (Mammalian lipodystrophy associated) homolog (lpin-1)
6. Eicosanoyl-CoA + DG(i-17:0/18:0/0:0) => Coenzyme A + TG(i-17:0/18:0/20:0); enzyme: O-acyltransferase (mboa-2)

## Linked pathways
Glycolysis via Dihydroxyacetone phosphate

## Proteins
Probable glycerol-3-phosphate dehydrogenase 2 (gpdh-2, P34517); O-acyltransferase (mboa-2, Q9NCE1); LiPIN (Mammalian lipodystrophy associated) homolog (lpin-1, Q9XXT5); Putative 1-acyl-sn-glycerol-3-phosphate acyltransferase acl-1 (acl-1, Q93841); Probable glycerol-3-phosphate acyltransferase, mitochondrial (acl-6, Q22949)

## Metabolites
Coenzyme A; DG(i-17:0/18:0/0:0); Dihydroxyacetone phosphate; Eicosanoyl-CoA; Glycerol 3-phosphate; Hydrogen Ion; Isoheptadecanoyl-CoA; LPA(i-17:0/0:0); NAD; NADH; PA(i-17:0/18:0); Phosphate; Stearoyl-CoA; TG(i-17:0/18:0/20:0); Water

## References
PMID 8944226, PMID 28978773, PMID 26121959, PMID 7906398, PMID 9851916, PMID 11171173